One subsystem of modelKMX_BGL (edkerk/pcSecYeastSpecies), a genome-scale metabolic model of an organism or community that the file does not name: 21465 reactions and 269 genes (part 81 of 97).
The model file names no subsystems; reactions are grouped by the subsystem or pathway that their identifiers have in BiGG, VMH, KEGG or MetaCyc, so a group may be only a fragment of its pathway.

17056. antiport: H+ vs laurate [e]<=>[c]
   H+ [cytoplasm] + laurate [extracellular] => laurate [cytoplasm] + H+ [extracellular]
   Genes: KLMA_50139

17057. active diffusion: laurate [c]=>[e]
   ATP [cytoplasm] + H2O [cytoplasm] + laurate [cytoplasm] => H+ [cytoplasm] + ADP [cytoplasm] + phosphate [cytoplasm] + laurate [extracellular]
   Genes: KLMA_70191

17058. diffusion: laurate [e]<=>[c]
   laurate [extracellular] => laurate [cytoplasm]
   Genes: KLMA_20691

17059. active diffusion: laurate [c]=>[e]
   ATP [cytoplasm] + H2O [cytoplasm] + laurate [cytoplasm] => H+ [cytoplasm] + ADP [cytoplasm] + phosphate [cytoplasm] + laurate [extracellular]
   Genes: KLMA_10710

17060. diffusion: laurate [e]<=>[c]
   laurate [extracellular] => laurate [cytoplasm]
   Genes: KLMA_60040

17061. active diffusion: laurate [c]=>[e]
   ATP [cytoplasm] + H2O [cytoplasm] + laurate [cytoplasm] => H+ [cytoplasm] + ADP [cytoplasm] + phosphate [cytoplasm] + laurate [extracellular]
   Genes: KLMA_50290

17062. diffusion: laurate [e]<=>[c]
   laurate [extracellular] => laurate [cytoplasm]
   Genes: KLMA_20423

17063. antiport: H+ vs laurate [e]<=>[c]
   laurate [cytoplasm] + H+ [extracellular] => H+ [cytoplasm] + laurate [extracellular]
   Genes: KLMA_40084

17064. diffusion: laurate [e]<=>[c]
   laurate [extracellular] => laurate [cytoplasm]
   Genes: KLMA_20459

17065. antiport: H+ vs laurate [e]<=>[c]
   laurate [cytoplasm] + H+ [extracellular] => H+ [cytoplasm] + laurate [extracellular]
   Genes: KLMA_50139

17066. diffusion: laurate [e]<=>[c]
   laurate [extracellular] => laurate [cytoplasm]
   Genes: KLMA_80367

17067. diffusion: laurate [e]<=>[c]
   laurate [cytoplasm] => laurate [extracellular]
   Genes: KLMA_20691

17068. diffusion: laurate [e]<=>[c]
   laurate [extracellular] => laurate [cytoplasm]
   Genes: KLMA_50592

17069. diffusion: laurate [e]<=>[c]
   laurate [cytoplasm] => laurate [extracellular]
   Genes: KLMA_60040

17070. diffusion: laurate [e]<=>[c]
   laurate [extracellular] => laurate [cytoplasm]
   Genes: KLMA_10712

17071. diffusion: laurate [e]<=>[c]
   laurate [cytoplasm] => laurate [extracellular]
   Genes: KLMA_20423

17072. diffusion: laurate [e]<=>[c]
   laurate [extracellular] => laurate [cytoplasm]
   Genes: KLMA_50274

17073. diffusion: laurate [e]<=>[c]
   laurate [cytoplasm] => laurate [extracellular]
   Genes: KLMA_20459

17074. diffusion: laurate [e]<=>[c]
   laurate [cytoplasm] => laurate [extracellular]
   Genes: KLMA_80367

17075. diffusion: laurate [e]<=>[c]
   laurate [cytoplasm] => laurate [extracellular]
   Genes: KLMA_50592

17076. diffusion: laurate [e]<=>[c]
   laurate [cytoplasm] => laurate [extracellular]
   Genes: KLMA_10712

17077. diffusion: laurate [e]<=>[c]
   laurate [cytoplasm] => laurate [extracellular]
   Genes: KLMA_50274

17078. active diffusion: myristate [c]=>[e]
   ATP [cytoplasm] + H2O [cytoplasm] + myristate [cytoplasm] => H+ [cytoplasm] + ADP [cytoplasm] + phosphate [cytoplasm] + myristate [extracellular]
   Genes: KLMA_20644

17079. diffusion: myristate [e]<=>[c]
   myristate [extracellular] => myristate [cytoplasm]
   Genes: KLMA_20691

17080. active diffusion: myristate [c]=>[e]
   ATP [cytoplasm] + H2O [cytoplasm] + myristate [cytoplasm] => H+ [cytoplasm] + ADP [cytoplasm] + phosphate [cytoplasm] + myristate [extracellular]
   Genes: KLMA_50118

17081. diffusion: myristate [e]<=>[c]
   myristate [extracellular] => myristate [cytoplasm]
   Genes: KLMA_20459

17082. active diffusion: myristate [c]=>[e]
   ATP [cytoplasm] + H2O [cytoplasm] + myristate [cytoplasm] => H+ [cytoplasm] + ADP [cytoplasm] + phosphate [cytoplasm] + myristate [extracellular]
   Genes: KLMA_70191

17083. diffusion: myristate [e]<=>[c]
   myristate [extracellular] => myristate [cytoplasm]
   Genes: KLMA_80367

17084. active diffusion: myristate [c]=>[e]
   ATP [cytoplasm] + H2O [cytoplasm] + myristate [cytoplasm] => H+ [cytoplasm] + ADP [cytoplasm] + phosphate [cytoplasm] + myristate [extracellular]
   Genes: KLMA_10710

17085. diffusion: myristate [e]<=>[c]
   myristate [extracellular] => myristate [cytoplasm]
   Genes: KLMA_50592

17086. active diffusion: myristate [c]=>[e]
   ATP [cytoplasm] + H2O [cytoplasm] + myristate [cytoplasm] => H+ [cytoplasm] + ADP [cytoplasm] + phosphate [cytoplasm] + myristate [extracellular]
   Genes: KLMA_50290

17087. diffusion: myristate [e]<=>[c]
   myristate [extracellular] => myristate [cytoplasm]
   Genes: KLMA_10712

17088. active diffusion: myristate [c]=>[m]
   H2O [mitochondrion] + ATP [mitochondrion] + myristate [cytoplasm] => H+ [mitochondrion] + ADP [mitochondrion] + phosphate [mitochondrion] + myristate [mitochondrion]
   Genes: KLMA_10257

17089. active diffusion: myristate [m]=>[c]
   H2O [mitochondrion] + ATP [mitochondrion] + myristate [mitochondrion] => H+ [mitochondrion] + ADP [mitochondrion] + phosphate [mitochondrion] + myristate [cytoplasm]
   Genes: KLMA_80322

17090. active diffusion: myristate [c]=>[m]
   H2O [mitochondrion] + ATP [mitochondrion] + myristate [cytoplasm] => H+ [mitochondrion] + ADP [mitochondrion] + phosphate [mitochondrion] + myristate [mitochondrion]
   Genes: KLMA_70251

17091. active diffusion: myristate [m]=>[c]
   H2O [mitochondrion] + ATP [mitochondrion] + myristate [mitochondrion] => H+ [mitochondrion] + ADP [mitochondrion] + phosphate [mitochondrion] + myristate [cytoplasm]
   Genes: KLMA_10811

17092. active diffusion: myristate [c]=>[m]
   H2O [mitochondrion] + ATP [mitochondrion] + myristate [cytoplasm] => H+ [mitochondrion] + ADP [mitochondrion] + phosphate [mitochondrion] + myristate [mitochondrion]
   Genes: KLMA_40573

17093. active diffusion: myristate [m]=>[c]
   H2O [mitochondrion] + ATP [mitochondrion] + myristate [mitochondrion] => H+ [mitochondrion] + ADP [mitochondrion] + phosphate [mitochondrion] + myristate [cytoplasm]
   Genes: KLMA_20093

17094. diffusion: myristate [c]=>[m]
   myristate [cytoplasm] => myristate [mitochondrion]
   Genes: KLMA_60104

17095. active diffusion: myristate [m]=>[c]
   H2O [mitochondrion] + ATP [mitochondrion] + myristate [mitochondrion] => H+ [mitochondrion] + ADP [mitochondrion] + phosphate [mitochondrion] + myristate [cytoplasm]
   Genes: KLMA_50087

17096. diffusion: myristate [e]<=>[c]
   myristate [cytoplasm] => myristate [extracellular]
   Genes: KLMA_20691

17097. diffusion: myristate [e]<=>[c]
   myristate [extracellular] => myristate [cytoplasm]
   Genes: KLMA_50274

17098. diffusion: myristate [e]<=>[c]
   myristate [cytoplasm] => myristate [extracellular]
   Genes: KLMA_20459

17099. diffusion: myristate [e]<=>[c]
   myristate [cytoplasm] => myristate [extracellular]
   Genes: KLMA_80367

17100. diffusion: myristate [e]<=>[c]
   myristate [cytoplasm] => myristate [extracellular]
   Genes: KLMA_50592

17101. diffusion: myristate [e]<=>[c]
   myristate [cytoplasm] => myristate [extracellular]
   Genes: KLMA_10712

17102. diffusion: myristate [e]<=>[c]
   myristate [cytoplasm] => myristate [extracellular]
   Genes: KLMA_50274

17103. diffusion: myristate [m]<=>[c]
   myristate [cytoplasm] => myristate [mitochondrion]
   Genes: KLMA_50482

17104. active diffusion: myristate [m]=>[c]
   H2O [mitochondrion] + ATP [mitochondrion] + myristate [mitochondrion] => H+ [mitochondrion] + ADP [mitochondrion] + phosphate [mitochondrion] + myristate [cytoplasm]
   Genes: KLMA_10353

17105. active diffusion: myristate [m]=>[c]
   H2O [mitochondrion] + ATP [mitochondrion] + myristate [mitochondrion] => H+ [mitochondrion] + ADP [mitochondrion] + phosphate [mitochondrion] + myristate [cytoplasm]
   Genes: KLMA_60294

17106. active diffusion: myristate [m]=>[c]
   H2O [mitochondrion] + ATP [mitochondrion] + myristate [mitochondrion] => H+ [mitochondrion] + ADP [mitochondrion] + phosphate [mitochondrion] + myristate [cytoplasm]
   Genes: KLMA_50195

17107. active diffusion: myristate [m]=>[c]
   H2O [mitochondrion] + ATP [mitochondrion] + myristate [mitochondrion] => H+ [mitochondrion] + ADP [mitochondrion] + phosphate [mitochondrion] + myristate [cytoplasm]
   Genes: KLMA_20731

17108. active diffusion: myristate [m]=>[c]
   H2O [mitochondrion] + ATP [mitochondrion] + myristate [mitochondrion] => H+ [mitochondrion] + ADP [mitochondrion] + phosphate [mitochondrion] + myristate [cytoplasm]
   Genes: KLMA_70202

17109. active diffusion: myristate [m]=>[c]
   H2O [mitochondrion] + ATP [mitochondrion] + myristate [mitochondrion] => H+ [mitochondrion] + ADP [mitochondrion] + phosphate [mitochondrion] + myristate [cytoplasm]
   Genes: KLMA_40309

17110. active diffusion: myristate [m]=>[c]
   H2O [mitochondrion] + ATP [mitochondrion] + myristate [mitochondrion] => H+ [mitochondrion] + ADP [mitochondrion] + phosphate [mitochondrion] + myristate [cytoplasm]
   Genes: KLMA_40459

17111. active diffusion: myristate [m]=>[c]
   H2O [mitochondrion] + ATP [mitochondrion] + myristate [mitochondrion] => H+ [mitochondrion] + ADP [mitochondrion] + phosphate [mitochondrion] + myristate [cytoplasm]
   Genes: KLMA_30456

17112. active diffusion: myristate [m]=>[c]
   H2O [mitochondrion] + ATP [mitochondrion] + myristate [mitochondrion] => H+ [mitochondrion] + ADP [mitochondrion] + phosphate [mitochondrion] + myristate [cytoplasm]
   Genes: KLMA_40511

17113. active diffusion: myristate [m]=>[c]
   H2O [mitochondrion] + ATP [mitochondrion] + myristate [mitochondrion] => H+ [mitochondrion] + ADP [mitochondrion] + phosphate [mitochondrion] + myristate [cytoplasm]
   Genes: KLMA_60198

17114. active diffusion: myristate [m]=>[c]
   H2O [mitochondrion] + ATP [mitochondrion] + myristate [mitochondrion] => H+ [mitochondrion] + ADP [mitochondrion] + phosphate [mitochondrion] + myristate [cytoplasm]
   Genes: KLMA_70295

17115. active diffusion: myristate [m]=>[c]
   H2O [mitochondrion] + ATP [mitochondrion] + myristate [mitochondrion] => H+ [mitochondrion] + ADP [mitochondrion] + phosphate [mitochondrion] + myristate [cytoplasm]
   Genes: KLMA_20626

17116. active diffusion: myristate [m]=>[c]
   H2O [mitochondrion] + ATP [mitochondrion] + myristate [mitochondrion] => H+ [mitochondrion] + ADP [mitochondrion] + phosphate [mitochondrion] + myristate [cytoplasm]
   Genes: KLMA_80337

17117. active diffusion: myristate [m]=>[c]
   H2O [mitochondrion] + ATP [mitochondrion] + myristate [mitochondrion] => H+ [mitochondrion] + ADP [mitochondrion] + phosphate [mitochondrion] + myristate [cytoplasm]
   Genes: KLMA_50550

17118. active diffusion: myristate [m]=>[c]
   H2O [mitochondrion] + ATP [mitochondrion] + myristate [mitochondrion] => H+ [mitochondrion] + ADP [mitochondrion] + phosphate [mitochondrion] + myristate [cytoplasm]
   Genes: KLMA_20424

17119. diffusion: myristate [m]<=>[c]
   myristate [mitochondrion] => myristate [cytoplasm]
   Genes: KLMA_50482

17120. diffusion: myristate [m]=>[c]
   myristate [mitochondrion] => myristate [cytoplasm]
   Genes: KLMA_20433

17121. active diffusion: nicotinate [c]=>[e]
   ATP [cytoplasm] + H2O [cytoplasm] + nicotinate [cytoplasm] => H+ [cytoplasm] + ADP [cytoplasm] + phosphate [cytoplasm] + nicotinate [extracellular]
   Genes: KLMA_20471

17122. active diffusion: nicotinate [e]=>[c]
   ATP [cytoplasm] + H2O [cytoplasm] + nicotinate [extracellular] => H+ [cytoplasm] + ADP [cytoplasm] + phosphate [cytoplasm] + nicotinate [cytoplasm]
   Genes: KLMA_10655

17123. active diffusion: nicotinate [c]=>[e]
   ATP [cytoplasm] + H2O [cytoplasm] + nicotinate [cytoplasm] => H+ [cytoplasm] + ADP [cytoplasm] + phosphate [cytoplasm] + nicotinate [extracellular]
   Genes: KLMA_10655

17124. active diffusion: nicotinate [e]=>[c]
   ATP [cytoplasm] + H2O [cytoplasm] + nicotinate [extracellular] => H+ [cytoplasm] + ADP [cytoplasm] + phosphate [cytoplasm] + nicotinate [cytoplasm]
   Genes: KLMA_40244

17125. active diffusion: nicotinate [c]=>[e]
   ATP [cytoplasm] + H2O [cytoplasm] + nicotinate [cytoplasm] => H+ [cytoplasm] + ADP [cytoplasm] + phosphate [cytoplasm] + nicotinate [extracellular]
   Genes: KLMA_40244

17126. active diffusion: nicotinate [e]=>[c]
   ATP [cytoplasm] + H2O [cytoplasm] + nicotinate [extracellular] => H+ [cytoplasm] + ADP [cytoplasm] + phosphate [cytoplasm] + nicotinate [cytoplasm]
   Genes: KLMA_40245

17127. active diffusion: nicotinate [c]=>[e]
   ATP [cytoplasm] + H2O [cytoplasm] + nicotinate [cytoplasm] => H+ [cytoplasm] + ADP [cytoplasm] + phosphate [cytoplasm] + nicotinate [extracellular]
   Genes: KLMA_40245

17128. active diffusion: nicotinate [e]=>[c]
   ATP [cytoplasm] + H2O [cytoplasm] + nicotinate [extracellular] => H+ [cytoplasm] + ADP [cytoplasm] + phosphate [cytoplasm] + nicotinate [cytoplasm]
   Genes: KLMA_10653

17129. active diffusion: nicotinate [c]=>[e]
   ATP [cytoplasm] + H2O [cytoplasm] + nicotinate [cytoplasm] => H+ [cytoplasm] + ADP [cytoplasm] + phosphate [cytoplasm] + nicotinate [extracellular]
   Genes: KLMA_10653

17130. antiport: H+ vs nicotinate [e]<=>[c]
   H+ [extracellular] + nicotinate [extracellular] => H+ [cytoplasm] + nicotinate [cytoplasm]
   Genes: KLMA_20284

17131. antiport: H+ vs nicotinate [e]<=>[c]
   H+ [cytoplasm] + nicotinate [cytoplasm] => H+ [extracellular] + nicotinate [extracellular]
   Genes: KLMA_20284

17132. antiport: H+ vs nicotinate [e]<=>[c]
   H+ [extracellular] + nicotinate [extracellular] => H+ [cytoplasm] + nicotinate [cytoplasm]
   Genes: KLMA_30001

17133. antiport: H+ vs nicotinate [e]<=>[c]
   H+ [cytoplasm] + nicotinate [cytoplasm] => H+ [extracellular] + nicotinate [extracellular]
   Genes: KLMA_30001

17134. antiport: H+ vs nicotinate [e]<=>[c]
   H+ [extracellular] + nicotinate [extracellular] => H+ [cytoplasm] + nicotinate [cytoplasm]
   Genes: KLMA_30601

17135. antiport: H+ vs nicotinate [e]<=>[c]
   H+ [cytoplasm] + nicotinate [cytoplasm] => H+ [extracellular] + nicotinate [extracellular]
   Genes: KLMA_30601

17136. antiport: H+ vs nicotinate [e]<=>[c]
   H+ [extracellular] + nicotinate [extracellular] => H+ [cytoplasm] + nicotinate [cytoplasm]
   Genes: KLMA_30672

17137. antiport: H+ vs nicotinate [e]<=>[c]
   H+ [cytoplasm] + nicotinate [cytoplasm] => H+ [extracellular] + nicotinate [extracellular]
   Genes: KLMA_30672

17138. antiport: H+ vs nicotinate [e]<=>[c]
   H+ [extracellular] + nicotinate [extracellular] => H+ [cytoplasm] + nicotinate [cytoplasm]
   Genes: KLMA_40006

17139. antiport: H+ vs nicotinate [e]<=>[c]
   H+ [cytoplasm] + nicotinate [cytoplasm] => H+ [extracellular] + nicotinate [extracellular]
   Genes: KLMA_40006

17140. antiport: H+ vs nicotinate [e]<=>[c]
   H+ [extracellular] + nicotinate [extracellular] => H+ [cytoplasm] + nicotinate [cytoplasm]
   Genes: KLMA_50001

17141. antiport: H+ vs nicotinate [e]<=>[c]
   H+ [cytoplasm] + nicotinate [cytoplasm] => H+ [extracellular] + nicotinate [extracellular]
   Genes: KLMA_50001

17142. antiport: H+ vs nicotinate [e]<=>[c]
   H+ [extracellular] + nicotinate [extracellular] => H+ [cytoplasm] + nicotinate [cytoplasm]
   Genes: KLMA_50121

17143. antiport: H+ vs nicotinate [e]<=>[c]
   H+ [cytoplasm] + nicotinate [cytoplasm] => H+ [extracellular] + nicotinate [extracellular]
   Genes: KLMA_50121

17144. antiport: H+ vs nicotinate [e]<=>[c]
   H+ [extracellular] + nicotinate [extracellular] => H+ [cytoplasm] + nicotinate [cytoplasm]
   Genes: KLMA_60558

17145. antiport: H+ vs nicotinate [e]<=>[c]
   H+ [cytoplasm] + nicotinate [cytoplasm] => H+ [extracellular] + nicotinate [extracellular]
   Genes: KLMA_60558

17146. antiport: H+ vs nicotinate [e]<=>[c]
   H+ [extracellular] + nicotinate [extracellular] => H+ [cytoplasm] + nicotinate [cytoplasm]
   Genes: KLMA_70001

17147. antiport: H+ vs nicotinate [e]<=>[c]
   H+ [cytoplasm] + nicotinate [cytoplasm] => H+ [extracellular] + nicotinate [extracellular]
   Genes: KLMA_70001

17148. antiport: H+ vs nicotinate [e]<=>[c]
   H+ [extracellular] + nicotinate [extracellular] => H+ [cytoplasm] + nicotinate [cytoplasm]
   Genes: KLMA_50233

17149. antiport: H+ vs nicotinate [e]<=>[c]
   H+ [cytoplasm] + nicotinate [cytoplasm] => H+ [extracellular] + nicotinate [extracellular]
   Genes: KLMA_50233

17150. antiport: H+ vs nicotinate [e]<=>[c]
   H+ [extracellular] + nicotinate [extracellular] => H+ [cytoplasm] + nicotinate [cytoplasm]
   Genes: KLMA_80174

17151. antiport: H+ vs nicotinate [e]<=>[c]
   H+ [cytoplasm] + nicotinate [cytoplasm] => H+ [extracellular] + nicotinate [extracellular]
   Genes: KLMA_80174

17152. antiport: H+ vs nicotinate [e]<=>[c]
   H+ [extracellular] + nicotinate [extracellular] => H+ [cytoplasm] + nicotinate [cytoplasm]
   Genes: KLMA_50332

17153. antiport: H+ vs nicotinate [e]<=>[c]
   H+ [cytoplasm] + nicotinate [cytoplasm] => H+ [extracellular] + nicotinate [extracellular]
   Genes: KLMA_50332

17154. antiport: H+ vs nicotinate [e]<=>[c]
   H+ [extracellular] + nicotinate [extracellular] => H+ [cytoplasm] + nicotinate [cytoplasm]
   Genes: KLMA_80074

17155. antiport: H+ vs nicotinate [e]<=>[c]
   H+ [cytoplasm] + nicotinate [cytoplasm] => H+ [extracellular] + nicotinate [extracellular]
   Genes: KLMA_80074

17156. antiport: H+ vs nicotinate [e]<=>[c]
   H+ [extracellular] + nicotinate [extracellular] => H+ [cytoplasm] + nicotinate [cytoplasm]
   Genes: KLMA_10475

17157. antiport: H+ vs nicotinate [e]<=>[c]
   H+ [cytoplasm] + nicotinate [cytoplasm] => H+ [extracellular] + nicotinate [extracellular]
   Genes: KLMA_10475

17158. antiport: H+ vs nicotinate [e]<=>[c]
   H+ [extracellular] + nicotinate [extracellular] => H+ [cytoplasm] + nicotinate [cytoplasm]
   Genes: KLMA_40096

17159. antiport: H+ vs nicotinate [e]<=>[c]
   H+ [cytoplasm] + nicotinate [cytoplasm] => H+ [extracellular] + nicotinate [extracellular]
   Genes: KLMA_40096

17160. antiport: H+ vs nicotinate [e]<=>[c]
   H+ [extracellular] + nicotinate [extracellular] => H+ [cytoplasm] + nicotinate [cytoplasm]
   Genes: KLMA_20544

17161. antiport: H+ vs nicotinate [e]<=>[c]
   H+ [cytoplasm] + nicotinate [cytoplasm] => H+ [extracellular] + nicotinate [extracellular]
   Genes: KLMA_20544

17162. antiport: H+ vs nicotinate [e]<=>[c]
   H+ [extracellular] + nicotinate [extracellular] => H+ [cytoplasm] + nicotinate [cytoplasm]
   Genes: KLMA_20151

17163. antiport: H+ vs nicotinate [e]<=>[c]
   H+ [cytoplasm] + nicotinate [cytoplasm] => H+ [extracellular] + nicotinate [extracellular]
   Genes: KLMA_20151

17164. antiport: H+ vs nicotinate [e]<=>[c]
   H+ [extracellular] + nicotinate [extracellular] => H+ [cytoplasm] + nicotinate [cytoplasm]
   Genes: KLMA_10831

17165. antiport: H+ vs nicotinate [e]<=>[c]
   H+ [cytoplasm] + nicotinate [cytoplasm] => H+ [extracellular] + nicotinate [extracellular]
   Genes: KLMA_10831

17166. antiport: H+ vs nicotinate [e]<=>[c]
   H+ [extracellular] + nicotinate [extracellular] => H+ [cytoplasm] + nicotinate [cytoplasm]
   Genes: KLMA_40019

17167. antiport: H+ vs nicotinate [e]<=>[c]
   H+ [cytoplasm] + nicotinate [cytoplasm] => H+ [extracellular] + nicotinate [extracellular]
   Genes: KLMA_40019

17168. antiport: H+ vs nicotinate [e]<=>[c]
   H+ [extracellular] + nicotinate [extracellular] => H+ [cytoplasm] + nicotinate [cytoplasm]
   Genes: KLMA_40084

17169. antiport: H+ vs nicotinate [e]<=>[c]
   H+ [cytoplasm] + nicotinate [cytoplasm] => H+ [extracellular] + nicotinate [extracellular]
   Genes: KLMA_40084

17170. antiport: H+ vs nicotinate [e]<=>[c]
   H+ [extracellular] + nicotinate [extracellular] => H+ [cytoplasm] + nicotinate [cytoplasm]
   Genes: KLMA_50139

17171. antiport: H+ vs nicotinate [e]<=>[c]
   H+ [cytoplasm] + nicotinate [cytoplasm] => H+ [extracellular] + nicotinate [extracellular]
   Genes: KLMA_50139

17172. antiport: H+ vs nicotinate [e]<=>[c]
   H+ [extracellular] + nicotinate [extracellular] => H+ [cytoplasm] + nicotinate [cytoplasm]
   Genes: KLMA_10635

17173. antiport: H+ vs nicotinate [e]<=>[c]
   H+ [cytoplasm] + nicotinate [cytoplasm] => H+ [extracellular] + nicotinate [extracellular]
   Genes: KLMA_10635

17174. antiport: H+ vs nicotinate [e]<=>[c]
   H+ [extracellular] + nicotinate [extracellular] => H+ [cytoplasm] + nicotinate [cytoplasm]
   Genes: KLMA_60414

17175. antiport: H+ vs nicotinate [e]<=>[c]
   H+ [cytoplasm] + nicotinate [cytoplasm] => H+ [extracellular] + nicotinate [extracellular]
   Genes: KLMA_60414

17176. antiport: H+ vs nicotinate [e]<=>[c]
   H+ [extracellular] + nicotinate [extracellular] => H+ [cytoplasm] + nicotinate [cytoplasm]
   Genes: KLMA_10789

17177. antiport: H+ vs nicotinate [e]<=>[c]
   H+ [cytoplasm] + nicotinate [cytoplasm] => H+ [extracellular] + nicotinate [extracellular]
   Genes: KLMA_10789

17178. antiport: H+ vs nicotinate [e]<=>[c]
   H+ [extracellular] + nicotinate [extracellular] => H+ [cytoplasm] + nicotinate [cytoplasm]
   Genes: KLMA_10370

17179. antiport: H+ vs nicotinate [e]<=>[c]
   H+ [cytoplasm] + nicotinate [cytoplasm] => H+ [extracellular] + nicotinate [extracellular]
   Genes: KLMA_10370

17180. antiport: H+ vs nicotinate [e]<=>[c]
   H+ [extracellular] + nicotinate [extracellular] => H+ [cytoplasm] + nicotinate [cytoplasm]
   Genes: KLMA_20826

17181. antiport: H+ vs nicotinate [e]<=>[c]
   H+ [cytoplasm] + nicotinate [cytoplasm] => H+ [extracellular] + nicotinate [extracellular]
   Genes: KLMA_20826

17182. antiport: H+ vs nicotinate [e]<=>[c]
   H+ [extracellular] + nicotinate [extracellular] => H+ [cytoplasm] + nicotinate [cytoplasm]
   Genes: KLMA_80071

17183. antiport: H+ vs nicotinate [e]<=>[c]
   H+ [cytoplasm] + nicotinate [cytoplasm] => H+ [extracellular] + nicotinate [extracellular]
   Genes: KLMA_80071

17184. antiport: H+ vs nicotinate [e]<=>[c]
   H+ [extracellular] + nicotinate [extracellular] => H+ [cytoplasm] + nicotinate [cytoplasm]
   Genes: KLMA_20258

17185. antiport: H+ vs nicotinate [e]<=>[c]
   H+ [cytoplasm] + nicotinate [cytoplasm] => H+ [extracellular] + nicotinate [extracellular]
   Genes: KLMA_20258

17186. antiport: H+ vs nicotinate [e]<=>[c]
   H+ [extracellular] + nicotinate [extracellular] => H+ [cytoplasm] + nicotinate [cytoplasm]
   Genes: KLMA_10009

17187. antiport: H+ vs nicotinate [e]<=>[c]
   H+ [cytoplasm] + nicotinate [cytoplasm] => H+ [extracellular] + nicotinate [extracellular]
   Genes: KLMA_10009

17188. active diffusion: nitric oxide [c]=>[e]
   ATP [cytoplasm] + H2O [cytoplasm] + nitric oxide [cytoplasm] => H+ [cytoplasm] + ADP [cytoplasm] + phosphate [cytoplasm] + nitric oxide [extracellular]
   Genes: KLMA_20471

17189. active diffusion: nitric oxide [e]=>[c]
   ATP [cytoplasm] + H2O [cytoplasm] + nitric oxide [extracellular] => H+ [cytoplasm] + ADP [cytoplasm] + phosphate [cytoplasm] + nitric oxide [cytoplasm]
   Genes: KLMA_10655

17190. active diffusion: nitric oxide [c]=>[e]
   ATP [cytoplasm] + H2O [cytoplasm] + nitric oxide [cytoplasm] => H+ [cytoplasm] + ADP [cytoplasm] + phosphate [cytoplasm] + nitric oxide [extracellular]
   Genes: KLMA_10655

17191. active diffusion: nitric oxide [e]=>[c]
   ATP [cytoplasm] + H2O [cytoplasm] + nitric oxide [extracellular] => H+ [cytoplasm] + ADP [cytoplasm] + phosphate [cytoplasm] + nitric oxide [cytoplasm]
   Genes: KLMA_40244

17192. active diffusion: nitric oxide [c]=>[e]
   ATP [cytoplasm] + H2O [cytoplasm] + nitric oxide [cytoplasm] => H+ [cytoplasm] + ADP [cytoplasm] + phosphate [cytoplasm] + nitric oxide [extracellular]
   Genes: KLMA_40244

17193. active diffusion: nitric oxide [e]=>[c]
   ATP [cytoplasm] + H2O [cytoplasm] + nitric oxide [extracellular] => H+ [cytoplasm] + ADP [cytoplasm] + phosphate [cytoplasm] + nitric oxide [cytoplasm]
   Genes: KLMA_40245

17194. active diffusion: nitric oxide [c]=>[e]
   ATP [cytoplasm] + H2O [cytoplasm] + nitric oxide [cytoplasm] => H+ [cytoplasm] + ADP [cytoplasm] + phosphate [cytoplasm] + nitric oxide [extracellular]
   Genes: KLMA_40245

17195. active diffusion: nitric oxide [e]=>[c]
   ATP [cytoplasm] + H2O [cytoplasm] + nitric oxide [extracellular] => H+ [cytoplasm] + ADP [cytoplasm] + phosphate [cytoplasm] + nitric oxide [cytoplasm]
   Genes: KLMA_10653

17196. active diffusion: nitric oxide [c]=>[e]
   ATP [cytoplasm] + H2O [cytoplasm] + nitric oxide [cytoplasm] => H+ [cytoplasm] + ADP [cytoplasm] + phosphate [cytoplasm] + nitric oxide [extracellular]
   Genes: KLMA_10653

17197. antiport: H+ vs nitric oxide [e]<=>[c]
   H+ [cytoplasm] + nitric oxide [extracellular] => H+ [extracellular] + nitric oxide [cytoplasm]
   Genes: KLMA_30001

17198. antiport: H+ vs nitric oxide [e]<=>[c]
   H+ [extracellular] + nitric oxide [cytoplasm] => H+ [cytoplasm] + nitric oxide [extracellular]
   Genes: KLMA_30001

17199. antiport: H+ vs nitric oxide [e]<=>[c]
   H+ [cytoplasm] + nitric oxide [extracellular] => H+ [extracellular] + nitric oxide [cytoplasm]
   Genes: KLMA_50001

17200. antiport: H+ vs nitric oxide [e]<=>[c]
   H+ [extracellular] + nitric oxide [cytoplasm] => H+ [cytoplasm] + nitric oxide [extracellular]
   Genes: KLMA_50001

17201. antiport: H+ vs nitric oxide [e]<=>[c]
   H+ [cytoplasm] + nitric oxide [extracellular] => H+ [extracellular] + nitric oxide [cytoplasm]
   Genes: KLMA_50327

17202. antiport: H+ vs nitric oxide [e]<=>[c]
   H+ [extracellular] + nitric oxide [cytoplasm] => H+ [cytoplasm] + nitric oxide [extracellular]
   Genes: KLMA_50327

17203. antiport: H+ vs nitric oxide [e]<=>[c]
   H+ [cytoplasm] + nitric oxide [extracellular] => H+ [extracellular] + nitric oxide [cytoplasm]
   Genes: KLMA_60558

17204. antiport: H+ vs nitric oxide [e]<=>[c]
   H+ [extracellular] + nitric oxide [cytoplasm] => H+ [cytoplasm] + nitric oxide [extracellular]
   Genes: KLMA_60558

17205. antiport: H+ vs nitric oxide [e]<=>[c]
   H+ [cytoplasm] + nitric oxide [extracellular] => H+ [extracellular] + nitric oxide [cytoplasm]
   Genes: KLMA_70001

17206. antiport: H+ vs nitric oxide [e]<=>[c]
   H+ [extracellular] + nitric oxide [cytoplasm] => H+ [cytoplasm] + nitric oxide [extracellular]
   Genes: KLMA_70001

17207. antiport: H+ vs nitric oxide [e]<=>[c]
   H+ [cytoplasm] + nitric oxide [extracellular] => H+ [extracellular] + nitric oxide [cytoplasm]
   Genes: KLMA_50233

17208. antiport: H+ vs nitric oxide [e]<=>[c]
   H+ [extracellular] + nitric oxide [cytoplasm] => H+ [cytoplasm] + nitric oxide [extracellular]
   Genes: KLMA_50233

17209. antiport: H+ vs nitric oxide [e]<=>[c]
   H+ [cytoplasm] + nitric oxide [extracellular] => H+ [extracellular] + nitric oxide [cytoplasm]
   Genes: KLMA_30276

17210. antiport: H+ vs nitric oxide [e]<=>[c]
   H+ [extracellular] + nitric oxide [cytoplasm] => H+ [cytoplasm] + nitric oxide [extracellular]
   Genes: KLMA_30276

17211. antiport: H+ vs nitric oxide [e]<=>[c]
   H+ [cytoplasm] + nitric oxide [extracellular] => H+ [extracellular] + nitric oxide [cytoplasm]
   Genes: KLMA_40096

17212. antiport: H+ vs nitric oxide [e]<=>[c]
   H+ [extracellular] + nitric oxide [cytoplasm] => H+ [cytoplasm] + nitric oxide [extracellular]
   Genes: KLMA_40096

17213. antiport: H+ vs nitric oxide [e]<=>[c]
   H+ [cytoplasm] + nitric oxide [extracellular] => H+ [extracellular] + nitric oxide [cytoplasm]
   Genes: KLMA_20544

17214. antiport: H+ vs nitric oxide [e]<=>[c]
   H+ [extracellular] + nitric oxide [cytoplasm] => H+ [cytoplasm] + nitric oxide [extracellular]
   Genes: KLMA_20544

17215. antiport: H+ vs nitric oxide [e]<=>[c]
   H+ [cytoplasm] + nitric oxide [extracellular] => H+ [extracellular] + nitric oxide [cytoplasm]
   Genes: KLMA_20151

17216. antiport: H+ vs nitric oxide [e]<=>[c]
   H+ [extracellular] + nitric oxide [cytoplasm] => H+ [cytoplasm] + nitric oxide [extracellular]
   Genes: KLMA_20151

17217. antiport: H+ vs nitric oxide [e]<=>[c]
   H+ [cytoplasm] + nitric oxide [extracellular] => H+ [extracellular] + nitric oxide [cytoplasm]
   Genes: KLMA_80174

17218. antiport: H+ vs nitric oxide [e]<=>[c]
   H+ [extracellular] + nitric oxide [cytoplasm] => H+ [cytoplasm] + nitric oxide [extracellular]
   Genes: KLMA_80174

17219. antiport: H+ vs nitric oxide [e]<=>[c]
   H+ [cytoplasm] + nitric oxide [extracellular] => H+ [extracellular] + nitric oxide [cytoplasm]
   Genes: KLMA_40084

17220. antiport: H+ vs nitric oxide [e]<=>[c]
   H+ [extracellular] + nitric oxide [cytoplasm] => H+ [cytoplasm] + nitric oxide [extracellular]
   Genes: KLMA_40084

17221. antiport: H+ vs nitric oxide [e]<=>[c]
   H+ [cytoplasm] + nitric oxide [extracellular] => H+ [extracellular] + nitric oxide [cytoplasm]
   Genes: KLMA_50139

17222. antiport: H+ vs nitric oxide [e]<=>[c]
   H+ [extracellular] + nitric oxide [cytoplasm] => H+ [cytoplasm] + nitric oxide [extracellular]
   Genes: KLMA_50139

17223. antiport: H+ vs nitric oxide [e]<=>[c]
   H+ [cytoplasm] + nitric oxide [extracellular] => H+ [extracellular] + nitric oxide [cytoplasm]
   Genes: KLMA_10519

17224. antiport: H+ vs nitric oxide [e]<=>[c]
   H+ [extracellular] + nitric oxide [cytoplasm] => H+ [cytoplasm] + nitric oxide [extracellular]
   Genes: KLMA_10519

17225. antiport: H+ vs nitric oxide [e]<=>[c]
   H+ [cytoplasm] + nitric oxide [extracellular] => H+ [extracellular] + nitric oxide [cytoplasm]
   Genes: KLMA_10008

17226. antiport: H+ vs nitric oxide [e]<=>[c]
   H+ [extracellular] + nitric oxide [cytoplasm] => H+ [cytoplasm] + nitric oxide [extracellular]
   Genes: KLMA_10008

17227. antiport: H+ vs nitric oxide [e]<=>[c]
   H+ [cytoplasm] + nitric oxide [extracellular] => H+ [extracellular] + nitric oxide [cytoplasm]
   Genes: KLMA_10010

17228. antiport: H+ vs nitric oxide [e]<=>[c]
   H+ [extracellular] + nitric oxide [cytoplasm] => H+ [cytoplasm] + nitric oxide [extracellular]
   Genes: KLMA_10010

17229. antiport: H+ vs nitric oxide [e]<=>[c]
   H+ [cytoplasm] + nitric oxide [extracellular] => H+ [extracellular] + nitric oxide [cytoplasm]
   Genes: KLMA_40087

17230. antiport: H+ vs nitric oxide [e]<=>[c]
   H+ [extracellular] + nitric oxide [cytoplasm] => H+ [cytoplasm] + nitric oxide [extracellular]
   Genes: KLMA_40087

17231. antiport: H+ vs nitric oxide [e]<=>[c]
   H+ [cytoplasm] + nitric oxide [extracellular] => H+ [extracellular] + nitric oxide [cytoplasm]
   Genes: KLMA_10789

17232. antiport: H+ vs nitric oxide [e]<=>[c]
   H+ [extracellular] + nitric oxide [cytoplasm] => H+ [cytoplasm] + nitric oxide [extracellular]
   Genes: KLMA_10789

17233. antiport: H+ vs nitric oxide [e]<=>[c]
   H+ [cytoplasm] + nitric oxide [extracellular] => H+ [extracellular] + nitric oxide [cytoplasm]
   Genes: KLMA_40627

17234. antiport: H+ vs nitric oxide [e]<=>[c]
   H+ [extracellular] + nitric oxide [cytoplasm] => H+ [cytoplasm] + nitric oxide [extracellular]
   Genes: KLMA_40627

17235. antiport: H+ vs nitric oxide [e]<=>[c]
   H+ [cytoplasm] + nitric oxide [extracellular] => H+ [extracellular] + nitric oxide [cytoplasm]
   Genes: KLMA_80071

17236. antiport: H+ vs nitric oxide [e]<=>[c]
   H+ [extracellular] + nitric oxide [cytoplasm] => H+ [cytoplasm] + nitric oxide [extracellular]
   Genes: KLMA_80071

17237. antiport: H+ vs nitric oxide [e]<=>[c]
   H+ [cytoplasm] + nitric oxide [extracellular] => H+ [extracellular] + nitric oxide [cytoplasm]
   Genes: KLMA_10009

17238. antiport: H+ vs nitric oxide [e]<=>[c]
   H+ [extracellular] + nitric oxide [cytoplasm] => H+ [cytoplasm] + nitric oxide [extracellular]
   Genes: KLMA_10009

17239. diffusion: nitric oxide [c]=>[e]
   nitric oxide [cytoplasm] => nitric oxide [extracellular]
   Genes: KLMA_40152

17240. diffusion: nitric oxide [c]=>[e]
   nitric oxide [cytoplasm] => nitric oxide [extracellular]
   Genes: KLMA_10689

17241. diffusion: nitric oxide [c]=>[e]
   nitric oxide [cytoplasm] => nitric oxide [extracellular]
   Genes: KLMA_50112

17242. diffusion: nitric oxide [c]=>[e]
   nitric oxide [cytoplasm] => nitric oxide [extracellular]
   Genes: KLMA_70218

17243. diffusion: nitric oxide [c]=>[e]
   nitric oxide [cytoplasm] => nitric oxide [extracellular]
   Genes: KLMA_10527

17244. diffusion: nitric oxide [c]=>[e]
   nitric oxide [cytoplasm] => nitric oxide [extracellular]
   Genes: KLMA_80235

17245. active diffusion: palmitate [c]=>[e]
   ATP [cytoplasm] + H2O [cytoplasm] + palmitate [cytoplasm] => H+ [cytoplasm] + ADP [cytoplasm] + phosphate [cytoplasm] + palmitate [extracellular]
   Genes: KLMA_20644

17246. active diffusion: palmitate [m]=>[c]
   ATP [cytoplasm] + H2O [cytoplasm] + palmitate [extracellular] => H+ [cytoplasm] + ADP [cytoplasm] + phosphate [cytoplasm] + palmitate [cytoplasm]
   Genes: KLMA_20193

17247. active diffusion: palmitate [c]=>[e]
   ATP [cytoplasm] + H2O [cytoplasm] + palmitate [cytoplasm] => H+ [cytoplasm] + ADP [cytoplasm] + phosphate [cytoplasm] + palmitate [extracellular]
   Genes: KLMA_50118

17248. active diffusion: palmitate [c]=>[e]
   ATP [cytoplasm] + H2O [cytoplasm] + palmitate [cytoplasm] => H+ [cytoplasm] + ADP [cytoplasm] + phosphate [cytoplasm] + palmitate [extracellular]
   Genes: KLMA_70191

17249. active diffusion: palmitate [c]=>[e]
   ATP [cytoplasm] + H2O [cytoplasm] + palmitate [cytoplasm] => H+ [cytoplasm] + ADP [cytoplasm] + phosphate [cytoplasm] + palmitate [extracellular]
   Genes: KLMA_10710

17250. active diffusion: palmitate [c]=>[e]
   ATP [cytoplasm] + H2O [cytoplasm] + palmitate [cytoplasm] => H+ [cytoplasm] + ADP [cytoplasm] + phosphate [cytoplasm] + palmitate [extracellular]
   Genes: KLMA_50290

17251. active diffusion: palmitate [c]=>[m]
   H2O [mitochondrion] + ATP [mitochondrion] + palmitate [cytoplasm] => H+ [mitochondrion] + ADP [mitochondrion] + phosphate [mitochondrion] + palmitate [mitochondrion]
   Genes: KLMA_10257

17252. active diffusion: palmitate [m]=>[c]
   H2O [mitochondrion] + ATP [mitochondrion] + palmitate [mitochondrion] => H+ [mitochondrion] + ADP [mitochondrion] + phosphate [mitochondrion] + palmitate [cytoplasm]
   Genes: KLMA_80322

17253. active diffusion: palmitate [c]=>[m]
   H2O [mitochondrion] + ATP [mitochondrion] + palmitate [cytoplasm] => H+ [mitochondrion] + ADP [mitochondrion] + phosphate [mitochondrion] + palmitate [mitochondrion]
   Genes: KLMA_70251

17254. active diffusion: palmitate [m]=>[c]
   H2O [mitochondrion] + ATP [mitochondrion] + palmitate [mitochondrion] => H+ [mitochondrion] + ADP [mitochondrion] + phosphate [mitochondrion] + palmitate [cytoplasm]
   Genes: KLMA_10811

17255. active diffusion: palmitate [c]=>[m]
   H2O [mitochondrion] + ATP [mitochondrion] + palmitate [cytoplasm] => H+ [mitochondrion] + ADP [mitochondrion] + phosphate [mitochondrion] + palmitate [mitochondrion]
   Genes: KLMA_40573

17256. active diffusion: palmitate [m]=>[c]
   H2O [mitochondrion] + ATP [mitochondrion] + palmitate [mitochondrion] => H+ [mitochondrion] + ADP [mitochondrion] + phosphate [mitochondrion] + palmitate [cytoplasm]
   Genes: KLMA_20093

17257. diffusion: palmitate [c]=>[m]
   palmitate [cytoplasm] => palmitate [mitochondrion]
   Genes: KLMA_60104

17258. active diffusion: palmitate [m]=>[c]
   H2O [mitochondrion] + ATP [mitochondrion] + palmitate [mitochondrion] => H+ [mitochondrion] + ADP [mitochondrion] + phosphate [mitochondrion] + palmitate [cytoplasm]
   Genes: KLMA_50087

17259. diffusion: palmitate [m]<=>[c]
   palmitate [cytoplasm] => palmitate [mitochondrion]
   Genes: KLMA_50482

17260. active diffusion: palmitate [m]=>[c]
   H2O [mitochondrion] + ATP [mitochondrion] + palmitate [mitochondrion] => H+ [mitochondrion] + ADP [mitochondrion] + phosphate [mitochondrion] + palmitate [cytoplasm]
   Genes: KLMA_10353

17261. active diffusion: palmitate [m]=>[c]
   H2O [mitochondrion] + ATP [mitochondrion] + palmitate [mitochondrion] => H+ [mitochondrion] + ADP [mitochondrion] + phosphate [mitochondrion] + palmitate [cytoplasm]
   Genes: KLMA_60294

17262. active diffusion: palmitate [m]=>[c]
   H2O [mitochondrion] + ATP [mitochondrion] + palmitate [mitochondrion] => H+ [mitochondrion] + ADP [mitochondrion] + phosphate [mitochondrion] + palmitate [cytoplasm]
   Genes: KLMA_50195

17263. active diffusion: palmitate [m]=>[c]
   H2O [mitochondrion] + ATP [mitochondrion] + palmitate [mitochondrion] => H+ [mitochondrion] + ADP [mitochondrion] + phosphate [mitochondrion] + palmitate [cytoplasm]
   Genes: KLMA_20731

17264. active diffusion: palmitate [m]=>[c]
   H2O [mitochondrion] + ATP [mitochondrion] + palmitate [mitochondrion] => H+ [mitochondrion] + ADP [mitochondrion] + phosphate [mitochondrion] + palmitate [cytoplasm]
   Genes: KLMA_70202

17265. active diffusion: palmitate [m]=>[c]
   H2O [mitochondrion] + ATP [mitochondrion] + palmitate [mitochondrion] => H+ [mitochondrion] + ADP [mitochondrion] + phosphate [mitochondrion] + palmitate [cytoplasm]
   Genes: KLMA_40309

17266. active diffusion: palmitate [m]=>[c]
   H2O [mitochondrion] + ATP [mitochondrion] + palmitate [mitochondrion] => H+ [mitochondrion] + ADP [mitochondrion] + phosphate [mitochondrion] + palmitate [cytoplasm]
   Genes: KLMA_40459

17267. active diffusion: palmitate [m]=>[c]
   H2O [mitochondrion] + ATP [mitochondrion] + palmitate [mitochondrion] => H+ [mitochondrion] + ADP [mitochondrion] + phosphate [mitochondrion] + palmitate [cytoplasm]
   Genes: KLMA_30456

17268. active diffusion: palmitate [m]=>[c]
   H2O [mitochondrion] + ATP [mitochondrion] + palmitate [mitochondrion] => H+ [mitochondrion] + ADP [mitochondrion] + phosphate [mitochondrion] + palmitate [cytoplasm]
   Genes: KLMA_40511

17269. active diffusion: palmitate [m]=>[c]
   H2O [mitochondrion] + ATP [mitochondrion] + palmitate [mitochondrion] => H+ [mitochondrion] + ADP [mitochondrion] + phosphate [mitochondrion] + palmitate [cytoplasm]
   Genes: KLMA_60198

17270. active diffusion: palmitate [m]=>[c]
   H2O [mitochondrion] + ATP [mitochondrion] + palmitate [mitochondrion] => H+ [mitochondrion] + ADP [mitochondrion] + phosphate [mitochondrion] + palmitate [cytoplasm]
   Genes: KLMA_70295

17271. active diffusion: palmitate [m]=>[c]
   H2O [mitochondrion] + ATP [mitochondrion] + palmitate [mitochondrion] => H+ [mitochondrion] + ADP [mitochondrion] + phosphate [mitochondrion] + palmitate [cytoplasm]
   Genes: KLMA_20626

17272. active diffusion: palmitate [m]=>[c]
   H2O [mitochondrion] + ATP [mitochondrion] + palmitate [mitochondrion] => H+ [mitochondrion] + ADP [mitochondrion] + phosphate [mitochondrion] + palmitate [cytoplasm]
   Genes: KLMA_80337

Subsystem: Transport